Cardiolipin Biosynthesis CL(18:2(9Z,12Z)/18:1(9Z)/16:0/20:2(11Z,14Z)) (SMP0657306)

Organism: Rattus norvegicus
Category: Metabolite Pathway / Metabolic
Propagated by homology from SMP0217405

Description
Cardiolipin (CL) is an important component of the inner mitochondrial membrane where it constitutes about 20% of the total lipid composition. It is essential for the optimal function of numerous enzymes that are involved in mitochondrial energy metabolism (Wikipedia). Cardiolipin biosynthesis occurs mainly in the mitochondria, but there also exists an alternative synthesis route for CDP-diacylglycerol that takes place in the endoplasmic reticulum. This second route may supplement this pathway. All membrane-localized enzymes are coloured dark green in the image. First, dihydroxyacetone phosphate (or glycerone phosphate) from glycolysis is used by the cytosolic enzyme glycerol-3-phosphate dehydrogenase [NAD(+)] to synthesize sn-glycerol 3-phosphate. Second, the mitochondrial outer membrane enzyme glycerol-3-phosphate acyltransferase esterifies an acyl-group to the sn-1 position of sn-glycerol 3-phosphate to form 1-acyl-sn-glycerol 3-phosphate (lysophosphatidic acid or LPA). Third, the enzyme 1-acyl-sn-glycerol-3-phosphate acyltransferase converts LPA into phosphatidic acid (PA or 1,2-diacyl-sn-glycerol 3-phosphate) by esterifying an acyl-group to the sn-2 position of the glycerol backbone. PA is then transferred to the inner mitochondrial membrane to continue cardiolipin synthesis. Fourth, magnesium-dependent phosphatidate cytidylyltransferase catalyzes the conversion of PA into CDP-diacylglycerol. Fifth, CDP-diacylglycerol--glycerol-3-phosphate 3-phosphatidyltransferase synthesizes phosphatidylglycerophosphate (PGP). Sixth, phosphatidylglycerophosphatase and protein-tyrosine phosphatase dephosphorylates PGP to form phosphatidylglycerol (PG). Last, cardiolipin synthase catalyzes the synthesis of cardiolipin by transferring a phosphatidyl group from a second CDP-diacylglycerol to PG. It requires a divalent metal cation cofactor.

References
PMID 15057822, PMID 22673903, PMID 15489334, PMID 15632090